phaeogem Ectocarpus sp3 FEMALE: ethanolamine utilization
Organism: Ectocarpus
3 reactions and 7 genes.

reaction | equation | compartment | EC | gene rule | PMID
ATP:acetate phosphotransferase | ATP + acetate ⇌ ADP + acetyl phosphate | cytosol | - | Ecto_sp3_F_contig974_17808_1 | -
Acetyl-CoA:orthophosphate acetyltransferase | phosphate + acetyl-CoA ⇌ acetyl phosphate + CoA | cytosol | - | (Ecto_sp3_F_contig5358_13031_1) or (Ecto_sp3_F_contig7810_15961_1) | -
alcohol dehydrogenase (NAD+) | ethanol + NAD+ ⇌ NADH + H+ + acetaldehyde | cytosol | - | (Ecto_sp3_F_contig7605_15769_1 and Ecto_sp3_F_contig3896_10600_1) or (Ecto_sp3_F_contig3896_10600_1) or (Ecto_sp3_F_contig3514_9924_1) or (Ecto_sp3_F_contig6221_14252_1) or (Ecto_sp3_F_contig7605_15769_1) | -